# Glycerolipid metabolism - Delftia sp. UGAL515B_04
KEGG pathway delu00561
Organism: Delftia sp. UGAL515B_04 (Prokaryotes > Bacteria > Betaproteobacteria > Delftia)
Genes are placed on KEGG's reference pathway by orthology. The organism may not use every step.
Only part of this genome's gene assignments is listed here.
Class: Metabolism > Lipid metabolism

Reactions:
- Glycerol => sn-Glycerol 3-phosphate. ATP + Glycerol <=> ADP + sn-Glycerol 3-phosphate (R00847, EC 2.7.1.30). Catalysed by glycerol kinase: glpK (OK021_03365).
